Cardiolipin Biosynthesis CL(10:0/12:0/a-17:0/i-20:0) (SMP0176741, PW178433)

Organism: Homo sapiens
Category: Metabolic

Summary
Cardiolipin (CL) is an important component of the inner mitochondrial membrane where it constitutes about 20% of the total lipid composition. It is essential for the optimal function of numerous enzymes that are involved in mitochondrial energy metabolism (Wikipedia). Cardiolipin biosynthesis occurs mainly in the mitochondria, but there also exists an alternative synthesis route for CDP-diacylglycerol that takes place in the endoplasmic reticulum. This second route may supplement this pathway. All membrane-localized enzymes are coloured dark green in the image. First, dihydroxyacetone phosphate (or glycerone phosphate) from glycolysis is used by the cytosolic enzyme glycerol-3-phosphate dehydrogenase [NAD(+)] to synthesize sn-glycerol 3-phosphate. Second, the mitochondrial outer membrane enzyme glycerol-3-phosphate acyltransferase esterifies an acyl-group to the sn-1 position of sn-glycerol 3-phosphate to form 1-acyl-sn-glycerol 3-phosphate (lysophosphatidic acid or LPA). Third, the enzyme 1-acyl-sn-glycerol-3-phosphate acyltransferase converts LPA into phosphatidic acid (PA or 1,2-diacyl-sn-glycerol 3-phosphate) by esterifying an acyl-group to the sn-2 position of the glycerol backbone. PA is then transferred to the inner mitochondrial membrane to continue cardiolipin synthesis. Fourth, magnesium-dependent phosphatidate cytidylyltransferase catalyzes the conversion of PA into CDP-diacylglycerol. Fifth, CDP-diacylglycerol--glycerol-3-phosphate 3-phosphatidyltransferase synthesizes phosphatidylglycerophosphate (PGP). Sixth, phosphatidylglycerophosphatase and protein-tyrosine phosphatase dephosphorylates PGP to form phosphatidylglycerol (PG). Last, cardiolipin synthase catalyzes the synthesis of cardiolipin by transferring a phosphatidyl group from a second CDP-diacylglycerol to PG. It requires a divalent metal cation cofactor.

Reactions among these elements
1. Dihydroxyacetone phosphate + NADH => Glycerol 3-phosphate + NAD; enzyme: Glycerol-3-phosphate dehydrogenase [NAD(+)], cytoplasmic (GPD1)
2. Decanoyl-CoA + Glycerol 3-phosphate => Coenzyme A + LysoPA(10:0/0:0); enzyme: Glycerol-3-phosphate acyltransferase (GPAM), glycerol-3-phosphate acyltransferase
3. LysoPA(10:0/0:0) + Lauroyl-CoA => Coenzyme A + PA(10:0/12:0); enzyme: 1-Acyl-sn-glycerol-3-phosphate acyltransferase epsilon

Proteins
Glycerol-3-phosphate dehydrogenase [NAD(+)], cytoplasmic (GPD1, P21695); 1-Acyl-sn-glycerol-3-phosphate acyltransferase epsilon (AGPAT5, Q9NUQ2); Phosphatidate cytidylyltransferase 2 (CDS2, O95674); CDP-diacylglycerol--glycerol-3-phosphate 3-phosphatidyltransferase, mitochondrial (PGS1, Q32NB8); Phosphatidylglycerophosphatase and protein-tyrosine phosphatase 1 (PTPMT1, Q8WUK0); Cardiolipin synthase (CRLS1, Q9UJA2); Glycerol-3-phosphate acyltransferase

Genes in the diagram
GPAM

Metabolites
CDP-DG(10:0/12:0); CDP-DG(a-17:0/i-20:0); Coenzyme A; Cytidine monophosphate; Cytidine triphosphate; Decanoyl-CoA; Dihydroxyacetone phosphate; Glycerol 3-phosphate; Hydrogen Ion; Lauroyl-CoA; LysoPA(10:0/0:0); NAD; NADH; PA(10:0/12:0); PG(16:0/16:0); PGP(10:0/12:0); Phosphate; Pyrophosphate; Water

References
PMID 16678169, PMID 21173190, PMID 22409430, PMID 18238778, PMID 24549054, PMID 7772607, PMID 14702039, PMID 17974005